iPN730_etac (itsamit/Lachancea-kluyveri): Terpenoid backbone biosynthesis
Organism: an organism or community that the file does not name
8 reactions and 7 genes.
The model file names no subsystems; reactions are grouped by the subsystem or pathway that their identifiers have in BiGG, VMH, KEGG or MetaCyc, so a group may be only a fragment of its pathway.

1. mevalonate kinase atp (rxn01607_c0), EC 2.7.1.36
   ATP + Mevalonic_acid → 5_phosphomevalonate + ADP + H plus  (cytosol)
   Genes: PCCGCIGL_07032

2. phosphomevalonate kinase (rxn02322_c0), EC 2.7.4.2
   5_phosphomevalonate + ATP → 5_diphosphomevalonate + ADP  (cytosol)
   Genes: PCCGCIGL_07008

3. diphosphomevalonate decarboxylase (rxn00829_c0), EC 4.1.1.33
   5_diphosphomevalonate + ATP → ADP + CO2 + Isopentenyldiphosphate + Phosphate  (cytosol)
   Genes: PCCGCIGL_00054

4. geranyltranstransferase (rxn01466_c0), EC 2.5.1.10
   Geranyldiphosphate + Isopentenyldiphosphate → Farnesyldiphosphate + PPi  (cytosol)
   Genes: PCCGCIGL_01921

5. farnesyltranstransferase (rxn01486_c0), EC 2.5.1.29
   Farnesyldiphosphate + Isopentenyldiphosphate → Geranylgeranyl_diphosphate + PPi  (cytosol)
   Genes: PCCGCIGL_07314

6. dimethylallyltranstransferase (rxn01213_c0), EC 2.5.1.1
   DMAPP + Isopentenyldiphosphate → Geranyldiphosphate + PPi  (cytosol)
   Genes: PCCGCIGL_01921

7. isopentenyl diphosphate D isomerase (rxn00830_c0), EC 5.3.3.2
   Isopentenyldiphosphate ⇌ DMAPP  (cytosol)
   Genes: PCCGCIGL_07194

8. Hydroxymethylglutaryl CoA reductase (rxn01501_c0), EC 1.1.1.34
   CoA + Mevalonic_acid + 2 NADP ⇌ 2 H plus + HMG_CoA + 2 NADPH  (cytosol)
   Genes: PCCGCIGL_06579

Genes: PCCGCIGL_01921, PCCGCIGL_07008, PCCGCIGL_07032, PCCGCIGL_07314, PCCGCIGL_07194, PCCGCIGL_06579, PCCGCIGL_00054